AGORA2 Staphylococcus aureus subsp aureus CIG1769: Histidine metabolism
Organism: Staphylococcus aureus subsp aureus CIG1769
17 reactions and 16 genes.

- ATP + 5-Phospho-alpha-D-ribose 1-diphosphate => Diphosphate + 1-(5-Phosphoribosyl)-ATP in the cytosol. ATP phosphoribosyltransferase (EC 2.4.2.17), encoded by 931440.3.644_2.peg. MetaNetX MNXR68424.
- H2O + 1-(5-Phosphoribosyl)-ATP => H+ + Diphosphate + 1-(5-Phosphoribosyl)-AMP in the cytosol. phosphoribosyl-ATP pyrophosphatase (EC 3.6.1.31), encoded by 931440.3.636_5_4.peg. MetaNetX MNXR4426.
- H2O + 1-(5-Phosphoribosyl)-AMP => 1-(5-Phosphoribosyl)-5-[(5-phosphoribosylamino)methylideneamino]imidazole-4-carboxamide in the cytosol. phosphoribosyl-AMP cyclohydrolase (EC 3.5.4.19), encoded by 931440.3.636_5_4.peg. MetaNetX MNXR4424.
- 1-(5-Phosphoribosyl)-5-[(5-phosphoribosylamino)methylideneamino]imidazole-4-carboxamide <=> 5-[(5-phospho-1-deoxyribulos-1-ylamino)methylideneamino]-1-(5-phosphoribosyl)imidazole-4-carboxamide in the cytosol. 1-(5-phosphoribosyl)-5-[(5-phosphoribosylamino)methylideneamino)imidazole-4-carboxamide isomerase (EC 5.3.1.16), encoded by 931440.3.638_6.peg. MetaNetX MNXR4439.
- L-glutamine + 5-[(5-phospho-1-deoxyribulos-1-ylamino)methylideneamino]-1-(5-phosphoribosyl)imidazole-4-carboxamide => 5-Amino-1-(5-Phospho-D-ribosyl)imidazole-4-carboxamide + D-erythro-1-(Imidazol-4-yl)glycerol 3-phosphate + L-glutamate + H+ in the cytosol. Imidazole-glycerol-3-phosphate synthase (EC 2.4.2.-), encoded by 931440.3.639_7.peg. MetaNetX MNXR31741.
- D-erythro-1-(Imidazol-4-yl)glycerol 3-phosphate => H2O + 3-(Imidazol-4-yl)-2-oxopropyl phosphate in the cytosol. imidazoleglycerol-phosphate dehydratase (EC 4.2.1.19), encoded by 931440.3.640_8.peg. MetaNetX MNXR3090.
- 2-Oxoglutarate + L-Histidinol phosphate <=> L-glutamate + 3-(Imidazol-4-yl)-2-oxopropyl phosphate in the cytosol. Histidinol-phosphate aminotransferase (EC 2.6.1.9), encoded by DH39_RS07475 and DH39_RS11025. MetaNetX MNXR31722.
- H2O + L-Histidinol phosphate => L-Histidinol + phosphate in the cytosol. histidinol-phosphatase (EC 3.1.3.15), no gene assigned. MetaNetX MNXR2969.
- H2O + L-Histidinol + 2 NAD+ => 3 H+ + L-histidine + 2 NADH in the cytosol. histidinol dehydrogenase (EC 1.1.1.23), encoded by 931440.3.642_15.peg. MetaNetX MNXR2968.
- L-histidine => Ammonium + Urocanate in the cytosol. Histidase (EC 4.3.1.3), encoded by DH39_RS07685. MetaNetX MNXR83116.
- H2O + Urocanate => 4-Imidazolone-5-propanoate in the cytosol. Urocanase (EC 4.2.1.49), encoded by DH39_RS05825. KEGG R02914; MetaNetX MNXR105150.
- 4-Imidazolone-5-propanoate + H2O => N-Formimidoyl-L-glutamate + H+ in the cytosol. Imidazolonepropionase (EC 3.5.2.7), encoded by DH39_RS05820. Rhea 23663; KEGG R02288; MetaNetX MNXR100896.
- N-Formimidoyl-L-glutamate + H2O + H+ => Formamide + L-glutamate in the cytosol. formimidoylglutamase (EC 3.5.3.8), encoded by DH39_RS05840. MetaNetX MNXR33152.
- L-Histidinol + NAD+ <=> H+ + L-Histidinal + NADH in the cytosol. L-histidinol:NAD+ oxidoreductase, encoded by DH39_RS07480. MetaNetX MNXR58251.
- H2O + L-Histidinal + NAD+ => 2 H+ + L-histidine + NADH in the cytosol. L-histidinal:NAD+ oxidoreductase, encoded by DH39_RS07480. MetaNetX MNXR59227.
- H2O + imidazole-4-acetaldehyde + NAD+ => 2 H+ + imidazol-4-ylacetate + NADH in the cytosol. Imidazole Acetaldeyde Dehydrogenase (EC 1.2.1.3), encoded by DH39_RS16340 or DH39_RS17170. Rhea 31062; KEGG R04065; MetaNetX MNXR95745.
- H2O + Indole-3-acetamide => indole-3-acetate + Ammonium in the cytosol. iad[c] amidohydrolase (EC 3.5.1.4), encoded by DH39_RS04890. MetaNetX MNXR81679.